One subsystem of AGORA 1.03 Fusobacterium nucleatum subsp. vincentii 3_1_27, a genome-scale metabolic model of Fusobacterium nucleatum subsp. vincentii 3_1_27: 121 reactions and 17 genes.

1. 14-methyl-hexa-decanoyl-ACP[acyl-carrier-protein] transferase
   14-methyl-hexa-decanoyl-ACP + CoA ⇌ acyl carrier protein + fa12coa,Anteiso-C17:0 CoA Anteisoheptadecanoyl-CoA  (cytosol)
   Genes: 469602.3.peg.494

2. 2-methylbutanoyl-CoA[acyl-carrier-protein] transferase
   2-methylbutanoyl-CoA(4-) + acyl carrier protein ⇌ 2-methylbutanoyl-ACP,2-methylbutyryl-ACP + CoA  (cytosol)
   Genes: 469602.3.peg.494

3. 12-methyl-tetra-decanoyl-ACP[acyl-carrier-protein] transferase
   12-methyl-tetra-decanoyl-ACP + CoA ⇌ acyl carrier protein + fa4coa,Anteiso-C15:0 CoA Anteisopentadecanoyl-CoA  (cytosol)
   Genes: 469602.3.peg.494

4. 2-methylpropionyl-CoA[acyl-carrier-protein] transferase
   acyl carrier protein + isobutyryl-CoA(4-) ⇌ 2-methylpropionyl-ACP,isobutyryl-ACP + CoA  (cytosol)
   Genes: 469602.3.peg.494

5. 14-methyl-pentadecanoyl-ACP[acyl-carrier-protein] transferase
   14-methyl-pentadecanoyl-ACP + CoA ⇌ acyl carrier protein + fa6coa,Iso-C16:0 CoA Isohexadecanoyl-CoA  (cytosol)
   Genes: 469602.3.peg.494

6. 15-methyl-hexa-decanoyl-ACP[acyl-carrier-protein] transferase
   15-methyl-hexa-decanoyl-ACP + CoA ⇌ acyl carrier protein + fa11coa, Iso-C17:0 CoA Isoheptadecanoyl-CoA  (cytosol)
   Genes: 469602.3.peg.494

7. 13-methyl-tetra-decanoyl-ACP[acyl-carrier-protein] transferase
   13-methyl-tetra-decanoyl-ACP + CoA ⇌ acyl carrier protein + fa3coa,Iso-C15:0 CoA Isopentadecanoyl-CoA  (cytosol)
   Genes: 469602.3.peg.494

8. 12-methyl-tridecanoyl-ACP[acyl-carrier-protein] transferase
   12-methyl-tridecanoyl-ACP + CoA ⇌ acyl carrier protein + fa1coa,Iso-C14:0 CoA Isotetradecanoyl-CoA  (cytosol)
   Genes: 469602.3.peg.494

9. 3-methylbutanoyl-CoA[acyl-carrier-protein] transferase
   acyl carrier protein + Isovaleryl-CoA ⇌ 3-methylbutanoyl-ACP,isovaleryl-ACP + CoA  (cytosol)
   Genes: 469602.3.peg.494

10. hexadecanoyl-ACP[acyl-carrier-protein] transferase
   CoA + Palmitoyl-ACP (n-C16:0ACP) ⇌ acyl carrier protein + Palmitoyl-CoA (n-C16:0CoA)  (cytosol)
   Genes: 469602.3.peg.494

11. stearyl-ACP[acyl-carrier-protein] transferase
   CoA + Octadecanoyl-ACP (n-C18:0ACP) ⇌ acyl carrier protein + Stearoyl-CoA (n-C18:0CoA)  (cytosol)
   Genes: 469602.3.peg.494

12. tetradecanoyl-ACP[acyl-carrier-protein] transferase
   CoA + Myristoyl-ACP (n-C14:0ACP) ⇌ acyl carrier protein + Tetradecanoyl-CoA (n-C14:0CoA)  (cytosol)
   Genes: 469602.3.peg.494

13. myristoyl-1-acylglycerol-3-phosphate O-acyltransferase
   1-tetradecanoyl-sn-glycerol 3-phosphate + Tetradecanoyl-CoA (n-C14:0CoA) → CoA + 1,2-ditetradecanoyl-sn-glycerol 3-phosphate  (cytosol)
   Genes: 469602.3.peg.840

14. CDP-diacylglycerol synthetase (n-C14:0), EC 2.7.7.41
   CTP + H+ + 1,2-ditetradecanoyl-sn-glycerol 3-phosphate → CDP-1,2-ditetradecanoylglycerol + Diphosphate  (cytosol)
   Genes: 469602.3.peg.620 or 469602.3.peg.636

15. Phosphatidylglycerol synthase (n-C14:0)
   CDP-1,2-ditetradecanoylglycerol + Glycerol 3-phosphate → CMP + H+ + Phosphatidylglycerophosphate (ditetradecanoyl, n-C14:0)  (cytosol)
   Genes: 469602.3.peg.1587 or 469602.3.peg.637

16. phosphatidylglycerol phosphate phosphatase (n-C14:0)
   H2O + Phosphatidylglycerophosphate (ditetradecanoyl, n-C14:0) → Phosphatidylglycerol (ditetradecanoyl, n-C14:0) + phosphate  (cytosol)
   Genes: 469602.3.peg.97

17. myristoyl-cardiolipin synthase
   2 Phosphatidylglycerol (ditetradecanoyl, n-C14:0) ⇌ cardiolipin (tetratetradecanoyl, n-C14:0) + Glycerol  (cytosol)
   Genes: 469602.3.peg.1017

18. palmitoyl-cardiolipin synthase
   2 Phosphatidylglycerol (dihexadecanoyl, n-C16:0) ⇌ cardiolipin (tetrahexadecanoyl, n-C16:0) + Glycerol  (cytosol)
   Genes: 469602.3.peg.1017

19. stearoyl-cardiolipin synthase
   2 Phosphatidylglycerol (dioctadecanoyl, n-C18:0) ⇌ cardiolipin (tetraoctadecanoyl, n-C18:0) + Glycerol  (cytosol)
   Genes: 469602.3.peg.1017

20. anteisopentadecanoyl-cardiolipin synthase
   2 Phosphatidylglycerol (12-methyl-tetradecanoyl, anteiso-C15) ⇌ cardiolipin (12-methyl-tetradecanoyl, anteiso-C15) + Glycerol  (cytosol)
   Genes: 469602.3.peg.1017

21. anteisoheptadecanoyl-cardiolipin synthase
   2 Phosphatidylglycerol (14-methyl-hexadecanoyl, anteiso-C17) ⇌ cardiolipin (14-methyl-hexadecanoyl, anteiso-C17) + Glycerol  (cytosol)
   Genes: 469602.3.peg.1017

22. isotetradecanoyl-cardiolipin synthase
   2 Phosphatidylglycerol (12-methyltridecanoyl, iso-C14) ⇌ cardiolipin (12-methyl-tridecanoyl, iso-C14) + Glycerol  (cytosol)
   Genes: 469602.3.peg.1017

23. isopentadecanoyl-cardiolipin synthase
   2 Phosphatidylglycerol (13-methyltetradecanoyl, iso-C15) ⇌ cardiolipin (13-methyl-tetradecanoyl, iso-C15) + Glycerol  (cytosol)
   Genes: 469602.3.peg.1017

24. isohexadecanoyl-cardiolipin synthase
   2 Phosphatidylglycerol (14-methylpentadecanoyl, iso-C16) ⇌ cardiolipin (14-methyl-pentadecanoyl, iso-C16) + Glycerol  (cytosol)
   Genes: 469602.3.peg.1017

25. isoheptadecanoyl-cardiolipin synthase
   2 Phosphatidylglycerol (15-methyl-hexadecanoyl, iso-C17) ⇌ cardiolipin (15-methyl-hexadecanoyl, iso-C17) + Glycerol  (cytosol)
   Genes: 469602.3.peg.1017

26. Glycerol Kinase, EC 2.7.1.30
   ATP + Glycerol → ADP + Glycerol 3-phosphate + H+  (cytosol)
   Genes: 469602.3.peg.460

27. glycerol-3-phosphate acyltransferase (C12:0), EC 2.3.1.15
   Dodecanoyl-ACP (n-C12:0ACP) + Glycerol 3-phosphate → 1-acyl-sn-glycerol 3-phosphate(2-) + acyl carrier protein  (cytosol)
   Genes: 469602.3.peg.1364 and 469602.3.peg.492

28. 1-tetradecanoyl-sn-glycerol 3-phosphate O-acyltransferase (n-C12:0), EC 2.3.1.51
   1-acyl-sn-glycerol 3-phosphate(2-) + Dodecanoyl-ACP (n-C12:0ACP) → acyl carrier protein + 1,2-didodecanoyl-sn-glycerol 3-phosphate  (cytosol)
   Genes: 469602.3.peg.840

29. CDP-diacylglycerol synthetase (n-C12:0), EC 2.7.7.41
   CTP + H+ + 1,2-didodecanoyl-sn-glycerol 3-phosphate → CDP-1,2-didodecanoylglycerol + Diphosphate  (cytosol)
   Genes: 469602.3.peg.620 or 469602.3.peg.636

30. Phosphatidylglycerol synthase (n-C12:0), EC 2.7.8.5
   CDP-1,2-didodecanoylglycerol + Glycerol 3-phosphate → CMP + H+ + Phosphatidylglycerophosphate (didodecanoyl, n-C12:0)  (cytosol)
   Genes: 469602.3.peg.1587 or 469602.3.peg.637

31. phosphatidylglycerol phosphate phosphatase (n-C14:0), EC 3.1.3.27
   H2O + Phosphatidylglycerophosphate (didodecanoyl, n-C12:0) → Phosphatidylglycerol (didodecanoyl, n-C12:0) + phosphate  (cytosol)
   Genes: 469602.3.peg.97

32. Phosphatidylserine syntase (n-C12:0), EC 2.7.8.8
   CDP-1,2-didodecanoylglycerol + L-serine → CMP + H+ + phosphatidylserine (didodecanoyl, n-C12:0)  (cytosol)
   Genes: 469602.3.peg.952

33. Phosphatidylserine decarboxylase (n-C12:0), EC 4.1.1.65
   H+ + phosphatidylserine (didodecanoyl, n-C12:0) → CO2 + phosphatidylethanolamine (didodecanoyl, n-C12:0)  (cytosol)
   Genes: 469602.3.peg.1895

34. glycerol-3-phosphate acyltransferase (C14:0), EC 2.3.1.15
   Glycerol 3-phosphate + Myristoyl-ACP (n-C14:0ACP) → 1-tetradecanoyl-sn-glycerol 3-phosphate + acyl carrier protein  (cytosol)
   Genes: 469602.3.peg.1364 and 469602.3.peg.492

35. 1-tetradecanoyl-sn-glycerol 3-phosphate O-acyltransferase (n-C14:0), EC 2.3.1.51
   1-tetradecanoyl-sn-glycerol 3-phosphate + Myristoyl-ACP (n-C14:0ACP) → acyl carrier protein + 1,2-ditetradecanoyl-sn-glycerol 3-phosphate  (cytosol)
   Genes: 469602.3.peg.840

36. glycerol-3-phosphate acyltransferase (C14:1), EC 2.3.1.15
   Glycerol 3-phosphate + cis-tetradec-7-enoyl-[acyl-carrier protein] (n-C14:1) → 1-tetradec-7-enoyl-sn-glycerol 3-phosphate + acyl carrier protein  (cytosol)
   Genes: 469602.3.peg.1364 and 469602.3.peg.492

37. 1-tetradec-7-enoyl-sn-glycerol 3-phosphate O-acyltransferase (n-C14:1), EC 2.3.1.51
   1-tetradec-7-enoyl-sn-glycerol 3-phosphate + cis-tetradec-7-enoyl-[acyl-carrier protein] (n-C14:1) → acyl carrier protein + 1,2-ditetradec-7-enoyl-sn-glycerol 3-phosphate  (cytosol)
   Genes: 469602.3.peg.840

38. CDP-diacylglycerol synthetase (n-C14:1), EC 2.7.7.41
   CTP + H+ + 1,2-ditetradec-7-enoyl-sn-glycerol 3-phosphate → CDP-1,2-ditetradec-7-enoylglycerol + Diphosphate  (cytosol)
   Genes: 469602.3.peg.620 or 469602.3.peg.636

39. Phosphatidylglycerol synthase (n-C14:1)
   CDP-1,2-ditetradec-7-enoylglycerol + Glycerol 3-phosphate → CMP + H+ + Phosphatidylglycerophosphate (ditetradec-7-enoyl, n-C14:1)  (cytosol)
   Genes: 469602.3.peg.1587 or 469602.3.peg.637

40. phosphatidylglycerol phosphate phosphatase (n-C14:1)
   H2O + Phosphatidylglycerophosphate (ditetradec-7-enoyl, n-C14:1) → Phosphatidylglycerol (ditetradec-7-enoyl, n-C14:1) + phosphate  (cytosol)
   Genes: 469602.3.peg.97

41. Phosphatidylserine syntase (n-C14:1)
   CDP-1,2-ditetradec-7-enoylglycerol + L-serine → CMP + H+ + phosphatidylserine (ditetradec-7-enoyl, n-C14:1)  (cytosol)
   Genes: 469602.3.peg.952

42. Phosphatidylserine decarboxylase (n-C14:1)
   H+ + phosphatidylserine (ditetradec-7-enoyl, n-C14:1) → CO2 + phosphatidylethanolamine (ditetradec-7-enoyl, n-C14:1)  (cytosol)
   Genes: 469602.3.peg.1895

43. glycerol-3-phosphate acyltransferase (C16:0), EC 2.3.1.15
   Glycerol 3-phosphate + Palmitoyl-ACP (n-C16:0ACP) → 1-hexadecanoyl-sn-glycerol 3-phosphate + acyl carrier protein  (cytosol)
   Genes: 469602.3.peg.1364 and 469602.3.peg.492

44. palmitoyl-1-acylglycerol-3-phosphate O-acyltransferase
   1-hexadecanoyl-sn-glycerol 3-phosphate + Palmitoyl-CoA (n-C16:0CoA) → CoA + 1,2-dihexadecanoyl-sn-glycerol 3-phosphate  (cytosol)
   Genes: 469602.3.peg.840

45. CDP-diacylglycerol synthetase (n-C16:0), EC 2.7.7.41
   CTP + H+ + 1,2-dihexadecanoyl-sn-glycerol 3-phosphate → CDP-1,2-dihexadecanoylglycerol + Diphosphate  (cytosol)
   Genes: 469602.3.peg.620 or 469602.3.peg.636

46. Phosphatidylglycerol synthase (n-C16:0), EC 2.7.8.5
   CDP-1,2-dihexadecanoylglycerol + Glycerol 3-phosphate → CMP + H+ + Phosphatidylglycerophosphate (dihexadecanoyl, n-C16:0)  (cytosol)
   Genes: 469602.3.peg.1587 or 469602.3.peg.637

47. phosphatidylglycerol phosphate phosphatase (n-C16:0), EC 3.1.3.27
   H2O + Phosphatidylglycerophosphate (dihexadecanoyl, n-C16:0) → Phosphatidylglycerol (dihexadecanoyl, n-C16:0) + phosphate  (cytosol)
   Genes: 469602.3.peg.97

48. Phosphatidylserine syntase (n-C16:0), EC 2.7.8.8
   CDP-1,2-dihexadecanoylglycerol + L-serine → CMP + H+ + phosphatidylserine (dihexadecanoyl, n-C16:0)  (cytosol)
   Genes: 469602.3.peg.952

49. Phosphatidylserine decarboxylase (n-C16:0), EC 4.1.1.65
   H+ + phosphatidylserine (dihexadecanoyl, n-C16:0) → CO2 + phosphatidylethanolamine (dihexadecanoyl, n-C16:0)  (cytosol)
   Genes: 469602.3.peg.1895

50. 1-hexadecanoyl-sn-glycerol 3-phosphate O-acyltransferase (n-C16:0), EC 2.3.1.51
   1-hexadecanoyl-sn-glycerol 3-phosphate + Palmitoyl-ACP (n-C16:0ACP) → acyl carrier protein + 1,2-dihexadecanoyl-sn-glycerol 3-phosphate  (cytosol)
   Genes: 469602.3.peg.840

51. glycerol-3-phosphate acyltransferase (C16:1), EC 2.3.1.15
   Glycerol 3-phosphate + cis-hexadec-9-enoyl-[acyl-carrier protein] (n-C16:1) → 1-hexadec-9-enoyl-sn-glycerol 3-phosphate + acyl carrier protein  (cytosol)
   Genes: 469602.3.peg.1364 and 469602.3.peg.492

52. 1-hexadec-7-enoyl-sn-glycerol 3-phosphate O-acyltransferase (n-C16:1), EC 2.3.1.51
   1-hexadec-9-enoyl-sn-glycerol 3-phosphate + cis-hexadec-9-enoyl-[acyl-carrier protein] (n-C16:1) → acyl carrier protein + 1,2-dihexadec-9-enoyl-sn-glycerol 3-phosphate  (cytosol)
   Genes: 469602.3.peg.840

53. CDP-diacylglycerol synthetase (n-C16:1), EC 2.7.7.41
   CTP + H+ + 1,2-dihexadec-9-enoyl-sn-glycerol 3-phosphate → CDP-1,2-dihexadec-9-enoylglycerol + Diphosphate  (cytosol)
   Genes: 469602.3.peg.620 or 469602.3.peg.636

54. Phosphatidylglycerol synthase (n-C16:1), EC 2.7.8.5
   CDP-1,2-dihexadec-9-enoylglycerol + Glycerol 3-phosphate → CMP + H+ + Phosphatidylglycerophosphate (dihexadec-9-enoyl, n-C16:1)  (cytosol)
   Genes: 469602.3.peg.1587 or 469602.3.peg.637

55. phosphatidylglycerol phosphate phosphatase (n-C16:1), EC 3.1.3.27
   H2O + Phosphatidylglycerophosphate (dihexadec-9-enoyl, n-C16:1) → Phosphatidylglycerol (dihexadec-9-enoyl, n-C16:1) + phosphate  (cytosol)
   Genes: 469602.3.peg.97

56. Phosphatidylserine syntase (n-C16:1), EC 2.7.8.8
   CDP-1,2-dihexadec-9-enoylglycerol + L-serine → CMP + H+ + phosphatidylserine (dihexadec-9-enoyl, n-C16:1)  (cytosol)
   Genes: 469602.3.peg.952

57. Phosphatidylserine decarboxylase (n-C16:1), EC 4.1.1.65
   H+ + phosphatidylserine (dihexadec-9-enoyl, n-C16:1) → CO2 + phosphatidylethanolamine (dihexadec-9enoyl, n-C16:1)  (cytosol)
   Genes: 469602.3.peg.1895

58. glycerol-3-phosphate acyltransferase (C18:0), EC 2.3.1.15
   Glycerol 3-phosphate + Octadecanoyl-ACP (n-C18:0ACP) → 1-octadecanoyl-sn-glycerol 3-phosphate + acyl carrier protein  (cytosol)
   Genes: 469602.3.peg.1364 and 469602.3.peg.492

59. stearoyl-1-acylglycerol-3-phosphate O-acyltransferase
   1-octadecanoyl-sn-glycerol 3-phosphate + Stearoyl-CoA (n-C18:0CoA) → CoA + 1,2-dioctadecanoyl-sn-glycerol 3-phosphate  (cytosol)
   Genes: 469602.3.peg.840

60. CDP-diacylglycerol synthetase (n-C18:0), EC 2.7.7.41
   CTP + H+ + 1,2-dioctadecanoyl-sn-glycerol 3-phosphate → CDP-1,2-dioctadecanoylglycerol + Diphosphate  (cytosol)
   Genes: 469602.3.peg.620 or 469602.3.peg.636

61. Phosphatidylglycerol synthase (n-C18:0), EC 2.7.8.5
   CDP-1,2-dioctadecanoylglycerol + Glycerol 3-phosphate → CMP + H+ + Phosphatidylglycerophosphate (dioctadecanoyl, n-C18:0)  (cytosol)
   Genes: 469602.3.peg.1587 or 469602.3.peg.637

62. phosphatidylglycerol phosphate phosphatase (n-C18:0), EC 3.1.3.27
   H2O + Phosphatidylglycerophosphate (dioctadecanoyl, n-C18:0) → Phosphatidylglycerol (dioctadecanoyl, n-C18:0) + phosphate  (cytosol)
   Genes: 469602.3.peg.97

63. Phosphatidylserine syntase (n-C18:0), EC 2.7.8.8
   CDP-1,2-dioctadecanoylglycerol + L-serine → CMP + H+ + phosphatidylserine (dioctadecanoyl, n-C18:0)  (cytosol)
   Genes: 469602.3.peg.952

64. Phosphatidylserine decarboxylase (n-C18:0), EC 4.1.1.65
   H+ + phosphatidylserine (dioctadecanoyl, n-C18:0) → CO2 + phosphatidylethanolamine (dioctadecanoyl, n-C18:0)  (cytosol)
   Genes: 469602.3.peg.1895

65. 1-octadecanoyl-sn-glycerol 3-phosphate O-acyltransferase (n-C18:0), EC 2.3.1.51
   1-octadecanoyl-sn-glycerol 3-phosphate + Octadecanoyl-ACP (n-C18:0ACP) → acyl carrier protein + 1,2-dioctadecanoyl-sn-glycerol 3-phosphate  (cytosol)
   Genes: 469602.3.peg.840

66. glycerol-3-phosphate acyltransferase (C18:1), EC 2.3.1.15
   Glycerol 3-phosphate + cis-octadec-11-enoyl-[acyl-carrier protein] (n-C18:1) → 1-octadec-11-enoyl-sn-glycerol 3-phosphate + acyl carrier protein  (cytosol)
   Genes: 469602.3.peg.1364 and 469602.3.peg.492

67. 1-octadec-7-enoyl-sn-glycerol 3-phosphate O-acyltransferase (n-C18:1), EC 2.3.1.51
   1-octadec-11-enoyl-sn-glycerol 3-phosphate + cis-octadec-11-enoyl-[acyl-carrier protein] (n-C18:1) → acyl carrier protein + 1,2-dioctadec-11-enoyl-sn-glycerol 3-phosphate  (cytosol)
   Genes: 469602.3.peg.840

68. CDP-diacylglycerol synthetase (n-C18:1), EC 2.7.7.41
   CTP + H+ + 1,2-dioctadec-11-enoyl-sn-glycerol 3-phosphate → CDP-1,2-dioctadec-11-enoylglycerol + Diphosphate  (cytosol)
   Genes: 469602.3.peg.620 or 469602.3.peg.636

69. Phosphatidylglycerol synthase (n-C18:1), EC 2.7.8.5
   CDP-1,2-dioctadec-11-enoylglycerol + Glycerol 3-phosphate → CMP + H+ + Phosphatidylglycerophosphate (dioctadec-11-enoyl, n-C18:1)  (cytosol)
   Genes: 469602.3.peg.1587 or 469602.3.peg.637

70. phosphatidylglycerol phosphate phosphatase (n-C18:1), EC 3.1.3.27
   H2O + Phosphatidylglycerophosphate (dioctadec-11-enoyl, n-C18:1) → Phosphatidylglycerol (dioctadec-11-enoyl, n-C18:1) + phosphate  (cytosol)
   Genes: 469602.3.peg.97

71. Phosphatidylserine syntase (n-C18:1), EC 2.7.8.8
   CDP-1,2-dioctadec-11-enoylglycerol + L-serine → CMP + H+ + phosphatidylserine (dioctadec-11-enoyl, n-C18:1)  (cytosol)
   Genes: 469602.3.peg.952

72. Phosphatidylserine decarboxylase (n-C18:1), EC 4.1.1.65
   H+ + phosphatidylserine (dioctadec-11-enoyl, n-C18:1) → CO2 + phosphatidylethanolamine (dioctadec-11-enoyl, n-C18:1)  (cytosol)
   Genes: 469602.3.peg.1895

73. anteisopentadecanoyl-glycerol-3-phosphate O-acyltransferase
   fa4coa,Anteiso-C15:0 CoA Anteisopentadecanoyl-CoA + Glycerol 3-phosphate + H+ → 1-anteisopentadecanoyl-sn-glycerol 3-phosphate (12-methyl-tetradecanoyl, anteiso-C15) + CoA  (cytosol)
   Genes: 469602.3.peg.1364 and 469602.3.peg.492

74. anteisopentadecanoyl-1-acylglycerol-3-phosphate O-acyltransferase
   1-anteisopentadecanoyl-sn-glycerol 3-phosphate (12-methyl-tetradecanoyl, anteiso-C15) + fa4coa,Anteiso-C15:0 CoA Anteisopentadecanoyl-CoA → CoA + H+ + 1,2-dianteisopentadecanoyl-sn-glycerol 3-phosphate (12-methyl-tetradecanoyl, anteiso-C15)  (cytosol)
   Genes: 469602.3.peg.840

75. anteisopentadecanoyl-phosphatidate cytidylyltransferase
   CTP + H+ + 1,2-dianteisopentadecanoyl-sn-glycerol 3-phosphate (12-methyl-tetradecanoyl, anteiso-C15) → CDP-1,2-dianteisopentadecanoylglycerol (12-methyl-tetradecanoyl, anteiso-C15) + Diphosphate  (cytosol)
   Genes: 469602.3.peg.620 or 469602.3.peg.636

76. anteisopentadecanoyl-CDPdiacylglycerolsn-glycerol-3-phosphate 3-phosphatidyltransferase
   CDP-1,2-dianteisopentadecanoylglycerol (12-methyl-tetradecanoyl, anteiso-C15) + Glycerol 3-phosphate → CMP + H+ + Phosphatidylglycerophosphate (12-methyl-tetradecanoyl, anteiso-C15)  (cytosol)
   Genes: 469602.3.peg.1587 or 469602.3.peg.637

77. anteisopentadecanoyl-Phosphatidylglycerophosphate phosphohydrolase
   H2O + Phosphatidylglycerophosphate (12-methyl-tetradecanoyl, anteiso-C15) → Phosphatidylglycerol (12-methyl-tetradecanoyl, anteiso-C15) + phosphate  (cytosol)
   Genes: 469602.3.peg.97

78. anteisopentadecanoyl-CDPdiacylglycerol-serine O-phosphatidyltransferase
   CDP-1,2-dianteisopentadecanoylglycerol (12-methyl-tetradecanoyl, anteiso-C15) + L-serine → CMP + H+ + Phosphatidylserine (12-methyl-tetradecanoyl, anteiso-C15)  (cytosol)
   Genes: 469602.3.peg.952

79. anteisopentadecanoyl-phosphatidylserine decarboxylase
   H+ + Phosphatidylserine (12-methyl-tetradecanoyl, anteiso-C15) → CO2 + Phosphatidylethanolamine (12-methyl-tetradecanoyl, anteiso-C15)  (cytosol)
   Genes: 469602.3.peg.1895

80. anteisoheptadecanoyl-glycerol-3-phosphate O-acyltransferase
   fa12coa,Anteiso-C17:0 CoA Anteisoheptadecanoyl-CoA + Glycerol 3-phosphate → 1-anteisoheptadecanoyl-sn-glycerol 3-phosphate (14-methyl-hexadecanoyl, anteiso-C17) + CoA  (cytosol)
   Genes: 469602.3.peg.1364 and 469602.3.peg.492

81. anteisoheptadecanoyl-1-acylglycerol-3-phosphate O-acyltransferase
   1-anteisoheptadecanoyl-sn-glycerol 3-phosphate (14-methyl-hexadecanoyl, anteiso-C17) + fa12coa,Anteiso-C17:0 CoA Anteisoheptadecanoyl-CoA → CoA + 1,2-dianteisoheptadecanoyl-sn-glycerol 3-phosphate (14-methyl-hexadecanoyl, anteiso-C17)  (cytosol)
   Genes: 469602.3.peg.840

82. anteisoheptadecanoyl-phosphatidate cytidylyltransferase
   CTP + H+ + 1,2-dianteisoheptadecanoyl-sn-glycerol 3-phosphate (14-methyl-hexadecanoyl, anteiso-C17) → CDP-1,2-dianteisoheptadecanoylglycerol (14-methyl-hexadecanoyl, anteiso-C17) + Diphosphate  (cytosol)
   Genes: 469602.3.peg.620 or 469602.3.peg.636

83. anteisoheptadecanoyl-CDPdiacylglycerolsn-glycerol-3-phosphate 3-phosphatidyltransferase
   CDP-1,2-dianteisoheptadecanoylglycerol (14-methyl-hexadecanoyl, anteiso-C17) + Glycerol 3-phosphate → CMP + H+ + Phosphatidylglycerophosphate (14-methyl-hexadecanoyl, anteiso-C17)  (cytosol)
   Genes: 469602.3.peg.1587 or 469602.3.peg.637

84. anteisoheptadecanoyl-Phosphatidylglycerophosphate phosphohydrolase
   H2O + Phosphatidylglycerophosphate (14-methyl-hexadecanoyl, anteiso-C17) → Phosphatidylglycerol (14-methyl-hexadecanoyl, anteiso-C17) + phosphate  (cytosol)
   Genes: 469602.3.peg.97

85. anteisoheptadecanoyl-CDPdiacylglycerol-serine O-phosphatidyltransferase
   CDP-1,2-dianteisoheptadecanoylglycerol (14-methyl-hexadecanoyl, anteiso-C17) + L-serine → CMP + H+ + Phosphatidylserine (14-methyl-hexadecanoyl, anteiso-C17)  (cytosol)
   Genes: 469602.3.peg.952

86. anteisoheptadecanoyl-phosphatidylserine decarboxylase
   H+ + Phosphatidylserine (14-methyl-hexadecanoyl, anteiso-C17) → CO2 + Phosphatidylethanolamine (14-methyl-hexadecanoyl, anteiso-C17)  (cytosol)
   Genes: 469602.3.peg.1895

87. isotetradecanoyl-glycerol-3-phosphate O-acyltransferase
   Glycerol 3-phosphate + H+ + fa1coa,Iso-C14:0 CoA Isotetradecanoyl-CoA → 1-isotetradecanoyl-sn-glycerol 3-phosphate (12-methyl-tridecanoyl, iso-C14) + CoA  (cytosol)
   Genes: 469602.3.peg.1364 and 469602.3.peg.492

88. isotetradecanoyl-1-acylglycerol-3-phosphate O-acyltransferase
   1-isotetradecanoyl-sn-glycerol 3-phosphate (12-methyl-tridecanoyl, iso-C14) + fa1coa,Iso-C14:0 CoA Isotetradecanoyl-CoA → CoA + H+ + 1,2-diisotetradecanoyl-sn-glycerol 3-phosphate (12-methyl-tridecanoyl, iso-C14)  (cytosol)
   Genes: 469602.3.peg.840

89. isotetradecanoyl-phosphatidate cytidylyltransferase
   CTP + H+ + 1,2-diisotetradecanoyl-sn-glycerol 3-phosphate (12-methyl-tridecanoyl, iso-C14) → CDP-1,2-diisotetradecanoylglycerol (12-methyl-tridecanoyl, iso-C14) + Diphosphate  (cytosol)
   Genes: 469602.3.peg.620 or 469602.3.peg.636

90. isotetradecanoyl-CDPdiacylglycerolsn-glycerol-3-phosphate 3-phosphatidyltransferase
   CDP-1,2-diisotetradecanoylglycerol (12-methyl-tridecanoyl, iso-C14) + Glycerol 3-phosphate → CMP + H+ + Phosphatidylglycerophosphate (12-methyltridecanoyl, iso-C14)  (cytosol)
   Genes: 469602.3.peg.1587 or 469602.3.peg.637

91. isotetradecanoyl-Phosphatidylglycerophosphate phosphohydrolase
   H2O + Phosphatidylglycerophosphate (12-methyltridecanoyl, iso-C14) → Phosphatidylglycerol (12-methyltridecanoyl, iso-C14) + phosphate  (cytosol)
   Genes: 469602.3.peg.97

92. isotetradecanoyl-CDPdiacylglycerol-serine O-phosphatidyltransferase
   CDP-1,2-diisotetradecanoylglycerol (12-methyl-tridecanoyl, iso-C14) + L-serine → CMP + H+ + Phosphatidylserine (12-methyl-tridecanoyl, iso-C14)  (cytosol)
   Genes: 469602.3.peg.952

93. isotetradecanoyl-phosphatidylserine decarboxylase
   H+ + Phosphatidylserine (12-methyl-tridecanoyl, iso-C14) → CO2 + Phosphatidylethanolamine (12-methyl-tridecanoyl, iso-C14)  (cytosol)
   Genes: 469602.3.peg.1895

94. isopentadecanoyl-glycerol-3-phosphate O-acyltransferase
   Glycerol 3-phosphate + H+ + fa3coa,Iso-C15:0 CoA Isopentadecanoyl-CoA → 1-isopentadecanoyl-sn-glycerol 3-phosphate (13-methyl-tetradecanoyl, iso-C15) + CoA  (cytosol)
   Genes: 469602.3.peg.1364 and 469602.3.peg.492

95. isopentadecanoyl-1-acylglycerol-3-phosphate O-acyltransferase
   1-isopentadecanoyl-sn-glycerol 3-phosphate (13-methyl-tetradecanoyl, iso-C15) + fa3coa,Iso-C15:0 CoA Isopentadecanoyl-CoA → CoA + H+ + 1,2-diisopentadecanoyl-sn-glycerol 3-phosphate (13-methyl-tetradecanoyl, iso-C15)  (cytosol)
   Genes: 469602.3.peg.840

96. isopentadecanoyl-phosphatidate cytidylyltransferase
   CTP + H+ + 1,2-diisopentadecanoyl-sn-glycerol 3-phosphate (13-methyl-tetradecanoyl, iso-C15) → CDP-1,2-diisopentadecanoylglycerol (13-methyl-tetradecanoyl, iso-C15) + Diphosphate  (cytosol)
   Genes: 469602.3.peg.620 or 469602.3.peg.636

97. isopentadecanoyl-CDPdiacylglycerolsn-glycerol-3-phosphate 3-phosphatidyltransferase
   CDP-1,2-diisopentadecanoylglycerol (13-methyl-tetradecanoyl, iso-C15) + Glycerol 3-phosphate → CMP + H+ + Phosphatidylglycerophosphate (13-methyltetradecanoyl, iso-C15)  (cytosol)
   Genes: 469602.3.peg.1587 or 469602.3.peg.637

98. isopentadecanoyl-Phosphatidylglycerophosphate phosphohydrolase
   H2O + Phosphatidylglycerophosphate (13-methyltetradecanoyl, iso-C15) → Phosphatidylglycerol (13-methyltetradecanoyl, iso-C15) + phosphate  (cytosol)
   Genes: 469602.3.peg.97

99. isopentadecanoyl-CDPdiacylglycerol-serine O-phosphatidyltransferase
   CDP-1,2-diisopentadecanoylglycerol (13-methyl-tetradecanoyl, iso-C15) + L-serine → CMP + H+ + Phosphatidylserine (13-methyl-tetradecanoyl, iso-C15)  (cytosol)
   Genes: 469602.3.peg.952

100. isopentadecanoyl-phosphatidylserine decarboxylase
   H+ + Phosphatidylserine (13-methyl-tetradecanoyl, iso-C15) → CO2 + Phosphatidylethanolamine (13-methyl-tetradecanoyl, iso-C15)  (cytosol)
   Genes: 469602.3.peg.1895

101. isohexadecanoyl-glycerol-3-phosphate O-acyltransferase
   Glycerol 3-phosphate + H+ + fa6coa,Iso-C16:0 CoA Isohexadecanoyl-CoA → 1-isohexadecanoyl-sn-glycerol 3-phosphate (14-methyl-pentadecanoyl, iso-C16) + CoA  (cytosol)
   Genes: 469602.3.peg.1364 and 469602.3.peg.492

102. isohexadecanoyl-1-acylglycerol-3-phosphate O-acyltransferase
   1-isohexadecanoyl-sn-glycerol 3-phosphate (14-methyl-pentadecanoyl, iso-C16) + fa6coa,Iso-C16:0 CoA Isohexadecanoyl-CoA → CoA + H+ + 1,2-diisohexadecanoyl-sn-glycerol 3-phosphate (14-methyl-pentadecanoyl, iso-C16)  (cytosol)
   Genes: 469602.3.peg.840

103. isohexadecanoyl-phosphatidate cytidylyltransferase
   CTP + H+ + 1,2-diisohexadecanoyl-sn-glycerol 3-phosphate (14-methyl-pentadecanoyl, iso-C16) → CDP-1,2-diisohexadecanoylglycerol (14-methyl-pentadecanoyl, iso-C16) + Diphosphate  (cytosol)
   Genes: 469602.3.peg.620 or 469602.3.peg.636

104. isohexadecanoyl-CDPdiacylglycerolsn-glycerol-3-phosphate 3-phosphatidyltransferase
   CDP-1,2-diisohexadecanoylglycerol (14-methyl-pentadecanoyl, iso-C16) + Glycerol 3-phosphate → CMP + H+ + Phosphatidylglycerophosphate (14-methylpentadecanoyl, iso-C16)  (cytosol)
   Genes: 469602.3.peg.1587 or 469602.3.peg.637

105. isohexadecanoyl-Phosphatidylglycerophosphate phosphohydrolase
   H2O + Phosphatidylglycerophosphate (14-methylpentadecanoyl, iso-C16) → Phosphatidylglycerol (14-methylpentadecanoyl, iso-C16) + phosphate  (cytosol)
   Genes: 469602.3.peg.97

106. isohexadecanoyl-CDPdiacylglycerol-serine O-phosphatidyltransferase
   CDP-1,2-diisohexadecanoylglycerol (14-methyl-pentadecanoyl, iso-C16) + L-serine → CMP + H+ + Phosphatidylserine (14-methyl-pentadecanoyl, iso-C16)  (cytosol)
   Genes: 469602.3.peg.952

107. isohexadecanoyl-phosphatidylserine decarboxylase
   H+ + Phosphatidylserine (14-methyl-pentadecanoyl, iso-C16) → CO2 + Phosphatidylethanolamine (14-methyl-pentadecanoyl, iso-C16)  (cytosol)
   Genes: 469602.3.peg.1895

108. isoheptadecanoyl-glycerol-3-phosphate O-acyltransferase
   Glycerol 3-phosphate + fa11coa, Iso-C17:0 CoA Isoheptadecanoyl-CoA → 1-isoheptadecanoyl-sn-glycerol 3-phosphate (15-methyl-hexadecanoyl, iso-C17) + CoA  (cytosol)
   Genes: 469602.3.peg.1364 and 469602.3.peg.492

109. isoheptadecanoyl-1-acylglycerol-3-phosphate O-acyltransferase
   1-isoheptadecanoyl-sn-glycerol 3-phosphate (15-methyl-hexadecanoyl, iso-C17) + fa11coa, Iso-C17:0 CoA Isoheptadecanoyl-CoA → CoA + 1,2-diisoheptadecanoyl-sn-glycerol 3-phosphate (15-methyl-hexadecanoyl, iso-C17)  (cytosol)
   Genes: 469602.3.peg.840

110. isoheptadecanoyl-phosphatidate cytidylyltransferase
   CTP + H+ + 1,2-diisoheptadecanoyl-sn-glycerol 3-phosphate (15-methyl-hexadecanoyl, iso-C17) → CDP-1,2-diisoheptadecanoylglycerol (15-methyl-hexadecanoyl, iso-C17) + Diphosphate  (cytosol)
   Genes: 469602.3.peg.620 or 469602.3.peg.636

111. isoheptadecanoyl-CDPdiacylglycerolsn-glycerol-3-phosphate 3-phosphatidyltransferase
   CDP-1,2-diisoheptadecanoylglycerol (15-methyl-hexadecanoyl, iso-C17) + Glycerol 3-phosphate → CMP + H+ + Phosphatidylglycerophosphate (15-methyl-hexadecanoyl, iso-C17)  (cytosol)
   Genes: 469602.3.peg.1587 or 469602.3.peg.637

112. isoheptadecanoyl-Phosphatidylglycerophosphate phosphohydrolase
   H2O + Phosphatidylglycerophosphate (15-methyl-hexadecanoyl, iso-C17) → Phosphatidylglycerol (15-methyl-hexadecanoyl, iso-C17) + phosphate  (cytosol)
   Genes: 469602.3.peg.97

113. isoheptadecanoyl-CDPdiacylglycerol-serine O-phosphatidyltransferase
   CDP-1,2-diisoheptadecanoylglycerol (15-methyl-hexadecanoyl, iso-C17) + L-serine → CMP + H+ + Phosphatidylserine (15-methyl-hexadecanoyl, iso-C17)  (cytosol)
   Genes: 469602.3.peg.952

114. isoheptadecanoyl-phosphatidylserine decarboxylase
   H+ + Phosphatidylserine (15-methyl-hexadecanoyl, iso-C17) → CO2 + Phosphatidylethanolamine (15-methyl-hexadecanoyl, iso-C17)  (cytosol)
   Genes: 469602.3.peg.1895

115. Glycerol-3-Phosphate Dehydrogenase (NAD), EC 1.1.1.8, 1.1.1.94
   Glycerol 3-phosphate + NAD+ ⇌ Dihydroxyacetone phosphate + H+ + NADH  (cytosol)
   Genes: 469602.3.peg.1034

116. glycerol-3-phosphate dehydrogenase (NADP), EC 1.1.1.94
   Glycerol 3-phosphate + NADP+ ⇌ Dihydroxyacetone phosphate + H+ + NADPH  (cytosol)
   Genes: 469602.3.peg.1034

117. Phosphatidylserine syntase (n-C14:0)
   CDP-1,2-ditetradecanoylglycerol + L-serine → CMP + H+ + phosphatidylserine (ditetradecanoyl, n-C14:0)  (cytosol)
   Genes: 469602.3.peg.952

118. Phosphatidylserine decarboxylase (n-C14:0)
   H+ + phosphatidylserine (ditetradecanoyl, n-C14:0) → CO2 + phosphatidylethanolamine (ditetradecanoyl, n-C14:0)  (cytosol)
   Genes: 469602.3.peg.1895

119. Glycerophosphodiester Phosphodiesterase (Glycerophosphocholine), EC 3.1.4.2, 3.1.4.46
   sn-Glycero-3-phosphocholine + H2O → Choline + Glycerol 3-phosphate + H+  (cytosol)
   Genes: 469602.3.peg.122 or 469602.3.peg.405 or 469602.3.peg.76

120. Glycerophosphodiester phosphodiesterase (Glycerophosphoethanolamine), EC 3.1.4.2, 3.1.4.46
   sn-Glycero-3-phosphoethanolamine + H2O → Ethanolamine + Glycerol 3-phosphate + H+  (cytosol)
   Genes: 469602.3.peg.122 or 469602.3.peg.405 or 469602.3.peg.76

121. Glycerophosphodiester phosphodiesterase (Glycerophosphoglycerol), EC 3.1.4.46
   Glycerophosphoglycerol + H2O → Glycerol 3-phosphate + Glycerol + H+  (cytosol)
   Genes: 469602.3.peg.122 or 469602.3.peg.405 or 469602.3.peg.76

Genes: 469602.3.peg.494, 469602.3.peg.840, 469602.3.peg.1017, 469602.3.peg.620, 469602.3.peg.636, 469602.3.peg.1364, 469602.3.peg.492, 469602.3.peg.1034, 469602.3.peg.460, 469602.3.peg.122, 469602.3.peg.405, 469602.3.peg.76, 469602.3.peg.97, 469602.3.peg.1587, 469602.3.peg.637, 469602.3.peg.1895, 469602.3.peg.952

Subsystem: Glycerophospholipid metabolism